One subsystem of Gut microbiome atlas model msp_1046, a genome-scale metabolic model of Clostridium tertium (metagenomic species pangenome msp_1046): 9 reactions.
The model file names no subsystems; reactions are grouped by the subsystem or pathway that their identifiers have in BiGG, VMH, KEGG or MetaCyc, so a group may be only a fragment of its pathway.

1. Propinol adenylate:CoA ligase (AMP-forming), EC 6.2.1.1, 6.2.1.17
   CoA + Propionyladenylate → AMP + Propionyl-CoA  (cytosol)

2. acetyl-CoA:phosphate acetyltransferase, EC 2.3.1.8
   Phosphate + H+ + Propionyl-CoA ⇌ CoA + Propionyl phosphate  (cytosol)

3. ATP:acetate phosphotransferase, EC 2.7.2.1, 2.7.2.15
   ADP + Propionyl phosphate → ATP + H+ + Propionate  (cytosol)

4. 2-oxobutanoate:ferredoxin 2-oxidoreductase (CoA-propanoylating), EC 1.2.7.1, 1.2.7.2
   CoA + 2-Oxobutyrate + 2 Oxidizedferredoxin ⇌ CO2 + 2 H+ + Propionyl-CoA + 2 Reducedferredoxin  (cytosol)

5. 2-Hydroxybutyrate:NAD+ oxidoreductase, EC 1.1.1.27
   NADH + H+ + 2-Oxobutyrate → NAD + 2-Hydroxybutyrate  (cytosol)

6. Propanoate:CoA ligase (AMP-forming), EC 6.2.1.1, 6.2.1.17
   PPi + Propionyladenylate → ATP + H+ + Propionate  (cytosol)

7. Propane-1,3-diol:NAD+ 1-oxidoreductase, EC 1.1.1.202
   NADH + H+ + Propanal → NAD + Optal  (cytosol)

8. Lactoyl-CoA hydro-lyase, EC 4.2.1.54
   Lactoyl-CoA ⇌ H2O + Acrylyl-CoA  (cytosol)

9. Acetyl-CoA:formate C-acetyltransferase, EC 2.3.1.54
   CoA + 2-Oxobutyrate → Formate + Propionyl-CoA  (cytosol)

Subsystem: Propanoate metabolism